De Novo Triacylglycerol Biosynthesis TG(8:0/19:0/18:0) (SMP0101230, PW102270)

Organism: Mus musculus
Category: Metabolic

Description
A triglyceride (TG, triacylglycerol, TAG, or triacylglyceride) is an ester derived from glycerol and three fatty acids. Triglycerides are the main constituents of body fat in humans and other animals, as well as vegetable fat. They are also present in the blood to enable the bidirectional transference of adipose fat and blood glucose from the liver, and are a major component of human skin oils (Wikipedia). De novo biosynthesis of triglycerides is also known as the phosphatidic acid pathway, and it is mainly associated with the liver and adipose tissue. All membrane-localized enzymes are coloured dark green in the image. First, dihydroxyacetone phosphate (or glycerone phosphate) from glycolysis is used by the cytosolic enzyme glycerol-3-phosphate dehydrogenase [NAD(+)] to synthesize sn-glycerol 3-phosphate. Second, the mitochondrial outer membrane enzyme glycerol-3-phosphate acyltransferase esterifies an acyl-group to the sn-1 position of sn-glycerol 3-phosphate to form 1-acyl-sn-glycerol 3-phosphate (lysophosphatidic acid or LPA). The next three steps are localized to the endoplasmic reticulum membrane. The enzyme 1-acyl-sn-glycerol-3-phosphate acyltransferase converts LPA into phosphatidic acid (1,2-diacyl-sn-glycerol 3-phosphate) by esterifying an acyl-group to the sn-2 position of the glycerol backbone. Next, magnesium-dependent phosphatidate phosphatase catalyzes the conversion of phosphatidic acid into diacylglycerol. Last, the enzyme diacylglycerol O-acyltransferase synthesizes triacylglycerol from diacylglycerol and a fatty acyl-CoA.

Proteins
Diacylglycerol O-acyltransferase 1 (Dgat1, Q9Z2A7); Glycerol-3-phosphate acyltransferase 1, mitochondrial (Gpam, Q61586); Phosphatidate phosphatase LPIN1 (Lpin1, Q91ZP3); 1-acyl-sn-glycerol-3-phosphate acyltransferase beta (Agpat2, Q8K3K7); Glycerol-3-phosphate dehydrogenase [NAD(+)], cytoplasmic (Gpd1, P13707)

Metabolites
Coenzyme A; DG(8:0/19:0/0:0); Dihydroxyacetone phosphate; Glycerol 3-phosphate; Hydrogen Ion; LPA(8:0/0:0); NAD; NADH; Nonadecanoyl-CoA; Octanoyl-CoA; PA(8:0/19:0); Phosphate; Stearoyl-CoA; TG(8:0/19:0/18:0); Water

Reactions
1. NADH + Dihydroxyacetone phosphate + Hydrogen Ion => NAD + Glycerol 3-phosphate; catalysed by Glycerol-3-phosphate dehydrogenase [NAD(+)], cytoplasmic (Gpd1)
2. Octanoyl-CoA + Glycerol 3-phosphate => Coenzyme A + LPA(8:0/0:0); catalysed by Glycerol-3-phosphate acyltransferase 1, mitochondrial (Gpam)
3. Transport: LPA(8:0/0:0) [Mitochondrial Outer Membrane] => LPA(8:0/0:0) [Endoplasmic Reticulum Membrane]
4. LPA(8:0/0:0) + Nonadecanoyl-CoA => Coenzyme A + PA(8:0/19:0); catalysed by 1-acyl-sn-glycerol-3-phosphate acyltransferase beta (Agpat2)
5. Water + PA(8:0/19:0) => DG(8:0/19:0/0:0) + Phosphate; catalysed by Phosphatidate phosphatase LPIN1 (Lpin1)
6. Stearoyl-CoA + DG(8:0/19:0/0:0) => Coenzyme A + TG(8:0/19:0/18:0); catalysed by Diacylglycerol O-acyltransferase 1 (Dgat1)

Linked pathways
Glycolysis via Dihydroxyacetone phosphate